AGORA2 Salmonella enterica subsp enterica serovar Enteritidis str CDC 2010K 1455: Thiamine metabolism
Organism: Salmonella enterica subsp enterica serovar Enteritidis str CDC 2010K 1455
13 reactions and 14 genes.

- 5-amino-1-(5-phospho-D-ribosyl)imidazole + Water → 4-Amino-5-hydroxymethyl-2-methylpyrimidine + glycolaldehyde + 0.5 O2 + hydrogenphosphate in the cytosol. 4-amino-5-hydroxymethyl-2-methylpyrimidine synthetase, encoded by SEEE1455_RS43665.
- 4-Amino-5-hydroxymethyl-2-methylpyrimidine + ATP → 4-Amino-2-methyl-5-phosphomethylpyrimidine + ADP + proton in the cytosol. hydroxymethylpyrimidine kinase (ATP) (EC 2.7.1.49), encoded by SEEE1455_RS38560.
- 4-Amino-2-methyl-5-phosphomethylpyrimidine + ATP → 2-Methyl-4-amino-5-hydroxymethylpyrimidine diphosphate + ADP in the cytosol. phosphomethylpyrimidine kinase (EC 2.7.4.7), encoded by 886724.3.3151_18.peg.
- 2-Methyl-4-amino-5-hydroxymethylpyrimidine diphosphate + 4-Methyl-5-(2-phosphoethyl)-thiazole + proton → Diphosphate + Thiamin monophosphate in the cytosol. thiamine-phosphate diphosphorylase (EC 2.5.1.3), encoded by SEEE1455_RS43670.
- ATP + Thiamin monophosphate → ADP + Thiamine diphosphate in the cytosol. thiamine-phosphate kinase (EC 2.7.4.16), encoded by SEEE1455_RS44985.
- 2-Methyl-4-amino-5-hydroxymethylpyrimidine diphosphate + 4-Methyl-5-[2-(phosphonooxy)ethyl]-1,3-thiazole-2-carboxylate + 2 proton ⇌ Carbon dioxide + Diphosphate + Thiamin monophosphate in the cytosol. Thiamine-phosphate diphosphorylase, encoded by 886724.3.4251_5.peg.
- 5-amino-1-(5-phospho-D-ribosyl)imidazole + Water + Nicotinamide adenine dinucleotide → 4-Amino-2-methyl-5-phosphomethylpyrimidine + 2 Formate + 3 proton + Nicotinamide adenine dinucleotide - reduced in the cytosol. 4-amino-2-methyl-5-phosphomethylpyrimidine synthetase, no gene assigned.
- 5-amino-1-(5-phospho-D-ribosyl)imidazole + S-Adenosyl-L-methionine → 4-Amino-2-methyl-5-phosphomethylpyrimidine + carbon monoxide + 5-Deoxyadenosine + Formate + 2 proton + L-methionine in the cytosol. 4-amino-2-methyl-5-phosphomethylpyrimidine synthetase, encoded by 886724.3.4250_16.peg.
- 4-Methyl-5-(2-hydroxyethyl)-thiazole + ATP → 4-Methyl-5-(2-phosphoethyl)-thiazole + ADP + proton in the cytosol. hydroxyethylthiazole kinase (EC 2.7.1.50), encoded by SEEE1455_RS38555.
- Adenylyl-[ThiS protein] + S-sulfanylcysteine-[IscS protein] + Nicotinamide adenine dinucleotide phosphate - reduced ⇌ AMP + HS-[IscS protein] + Nicotinamide adenine dinucleotide phosphate + Thiocarboxy-[ThiS protein] in the cytosol. tRNA uracil 4-sulfurtransferase, encoded by 886724.3.4523_21.peg.
- 1-deoxy-D-xylulose 5-phosphate + Iminoglycine + Thiocarboxy-[ThiS protein] ⇌ 2-[(2R,5Z)-2-Carboxy-4-methylthiazol-5(2H)-ylidene]ethyl phosphate + 2 Water + proton + [ThiS protein] in the cytosol. Thiazole synthase, encoded by 886724.3.4254.peg.
- ATP + L-cysteine + 1-deoxy-D-xylulose 5-phosphate + L-tyrosine → 4-Hydroxy-benzyl alcohol + 4-Methyl-5-(2-phosphoethyl)-thiazole + L-alanine + AMP + Carbon dioxide + Water + proton + Diphosphate in the cytosol. thiazole phosphate synthesis, encoded by unknown genes and SEEE1455_RS43680 and SEEE1455_RS43685 and unknown gene and SEEE1455_RS43675.
- ATP + Thiamin → ADP + proton + Thiamin monophosphate in the cytosol. thiamine kinase (EC 2.7.1.89), encoded by SEEE1455_RS42275.

Genes: SEEE1455_RS43665, 886724.3.4250_16.peg, 886724.3.4254.peg, SEEE1455_RS38555, SEEE1455_RS38560, 886724.3.3151_18.peg, 886724.3.4523_21.peg, SEEE1455_RS43680, SEEE1455_RS43685, SEEE1455_RS43675, SEEE1455_RS42275, SEEE1455_RS44985, SEEE1455_RS43670, 886724.3.4251_5.peg